Pathway: Sulfur cycle - Glaesserella parasuis SH0165
KEGG pathway hap01320
Organism: Glaesserella parasuis SH0165 (Prokaryotes > Bacteria > other Gammaproteobacteria > Glaesserella)
Derived from the reference map by orthology, which does not show that the pathway is active here.
Class: Pathway map

Sulfur is one of the six most common chemical elements CHNOPS that constitute living organisms. This map shows a biogeochemical cycle of sulfur compounds and how different microorganisms are responsible for chemical transformations under different environments including atmospheric, hydrospheric and lithospheric environments. Details of chemical reactions and responsible enzymes are shown in map00920 for Sulfur metabolism. Here chemical transformations are represented by KEGG modules, including sulfur reduction from elemental sulfur to hydrogen sulfide by sulfur-reducing bacteria and archaea, sulfide oxidation from hydrogen sulfide to elemental sulfur by sulfur-oxidizing phototrophs, sulfur oxidataion from thiosulfate to sulfate by sulfur-oxidizing chemotrophs, dissimilatory sulfate reduction by sulfate-reducing bacteria and archaea, and assimilatory sulfate reduction by both prokaryotes and eukaryotes excluding animals.

Reactions:
* Hydrogen sulfide => L-Cysteine. O-Acetyl-L-serine + Hydrogen sulfide <=> L-Cysteine + Acetate (R00897, EC 2.5.1.47). Catalysed by cysteine synthase: cysK (HAPS_1349).

Modules complete in this genome:
* Cysteine biosynthesis, serine => cysteine (M00021)
